Plasmodium falciparum 3D7_GCF_000002765.6.faa (wupeng1998/PEAR): Vitamins and Cofactor Biosynthesis
Organism: Plasmodium falciparum 3D7
3 reactions.
The model file names no subsystems; reactions are grouped by the subsystem or pathway that their identifiers have in BiGG, VMH, KEGG or MetaCyc, so a group may be only a fragment of its pathway.

reaction | equation | compartment | EC | gene rule | PMID
5HBZIDS2: 5-hydroxybenzimidazole synthase | 5-amino-1-(5-phospho-D-ribosyl)imidazole -> 5-hydroxybenzimidazole + Formate + Ammonium + Phosphate | cytosol | - | - | -
5HBZIDMT: 5-hydroxybenzimidazole methyltransferase | 5-hydroxybenzimidazole + 2 S-Adenosyl-L-methionine + NADPH -> 2 S-Adenosyl-L-homocysteine + 5,6-Dimethylbenzimidazole + H2O + H+ + NADP+ | cytosol | - | - | -
MTHFR: 5,10-methylenetetrahydrofolate reductase (FADH2) | FADH2 + H+ + 5,10-Methylenetetrahydrofolate -> 5-Methyltetrahydrofolate + FAD | cytosol | 1.7.99.5 | - | -